One subsystem of blankName (saracardoso/Metabolic_Models), a genome-scale metabolic model of Homo sapiens: 104 reactions and 138 genes.

1. MAR03998, EC 3.6.1.5, 3.6.1.6
   ADP + H2O -> AMP + H+ + Pi  (cytosol)
   Genes: ENTPD2 or ENTPD1 or ENTPD3 or CANT1 or ENTPD5 or ENTPD8 or ENTPD4 or ENTPD6
   Evidence: PMID 11278936 Closed in the default model.

2. MAR04000, EC 4.6.1.1, 4.6.1.2
   ATP -> cAMP + PPi  (cytosol)
   Genes: (GUCY1B1 and GUCY1A1) or GUCY2C or ADCY2 or GUCY2F or ADCY7 or ADCY4 or GUCY2D or ADCY3 or ADCY10 or GUCY1A2 or ADCY8 or NPR2 or ADCY9 or ADCY1 or NPR1 or ADCY5 or ADCY6
   Evidence: PMID 10966920, 15659711

3. MAR04014, EC 3.1.4.17
   cAMP + H2O -> AMP + H+  (cytosol)
   Genes: PDE4A or PDE8A or PDE6C or PDE4C or PDE10A or PDE8B or PDE4D or PDE1A or PDE1B or PDE11A or PDE6A or PDE6B or IL18BP or PDE5A or PDE6H or PDE3B or PDE1C or PDE6D or PDE9A or PDE7B or PDE3A or PDE4B or PDE6G or PDE2A or PDE7A
   Evidence: PMID 10441464, 11368177, 14604994, 17324123, 3007144 Closed in the default model.

4. MAR04002, EC 2.7.4.3
   2 ADP <-> AMP + ATP  (cytosol)
   Genes: AK2 or AK6 or AK1 or AK7 or AK3 or AK5 or AK9 or AK4 or AK8 or TAF9
   Evidence: PMID 16798851, 1969292, 211388, 6182143, 6244157

5. MAR04004, EC 2.7.4.3
   2 ADP -> AMP + ATP  (mitochondria)
   Genes: AK2 or AK6 or AK1 or AK7 or AK3 or AK5 or AK9 or AK4 or AK8 or TAF9
   Evidence: PMID 16798851, 1969292, 211388, 6182143, 6244157 Closed in the default model.

6. MAR04010, EC 3.1.3.5
   AMP + H2O -> adenosine + Pi  (cytosol)
   Genes: ACP3 or NT5C2 or NT5C1A or NT5C3A or NT5C or NT5E or NT5C3B or RBAK or NT5C1B or NT5M or NT5C1B-RDH14
   Evidence: PMID 1550832 Closed in the default model.

7. MAR04012, EC 2.7.1.20, 2.7.1.74
   adenosine + ATP -> ADP + AMP + H+  (cytosol)
   Genes: ADK or DCK
   Evidence: PMID 132087, 3030413, 6315069 Closed in the default model.

8. MAR04481, EC 3.5.4.4
   adenosine + H2O -> inosine + NH3  (cytosol)
   Genes: ADA2 or ADA
   Evidence: PMID 15016824

9. MAR04574, EC 2.4.2.1
   inosine + Pi <-> hypoxanthine + ribose-1-phosphate  (cytosol)
   Genes: PNP
   Evidence: PMID 2301, 37803

10. MAR04418, EC 2.4.2.8
   IMP + PPi <-> hypoxanthine + PRPP  (cytosol)
   Genes: HPRT1
   Evidence: PMID 16861950

11. MAR04519, EC 1.17.1.4
   H2O + hypoxanthine + NAD+ -> H+ + NADH + xanthine  (cytosol)
   Genes: XDH
   Evidence: PMID 2713424, 8248161 Closed in the default model.

12. MAR04646, EC 1.17.1.4
   H2O + NAD+ + xanthine -> H+ + NADH + urate  (cytosol)
   Genes: XDH
   Evidence: PMID 11246119, 12632927

13. MAR06602, EC 1.11.1.7
   H2O2 + urate -> alloxan + 2 H+ + urea  (cytosol)
   Genes: PRDX6 or EPX or PXDN or PXDNL or LPO
   Evidence: PMID 10600166 Closed in the default model.

14. MAR06605
   H2O + urate radical <-> hydroxide + urate  (cytosol)
   Evidence: PMID 8325534

15. MAR06606
   ascorbate + urate radical <-> monodehydroascorbate + urate  (cytosol)
   Evidence: PMID 8325534

16. MAR06611, EC 1.7.3.3
   H2O + O2 + urate <-> 5-hydroxyisourate + H2O2  (cytosol)

17. MAR06610
   5-hydroxyisourate + H2O -> allantoin + CO2  (cytosol)
   Evidence: PMID 8248161, 11342423

18. RE2591C, EC 2.5.1.18
   urate -> H+ + urate radical  (cytosol)
   Evidence: PMID 8325534 Closed in the default model.

19. MAR06607
   H2O + urate radical -> hydroxyl radical + urate  (cytosol) Closed in the default model.

20. MAR04649, EC 1.17.3.2
   H2O + O2 + xanthine -> H2O2 + urate  (cytosol)
   Genes: XDH
   Evidence: PMID 16087479, 1643670, 16756494, 18600557, 8343533 Closed in the default model.

21. MAR04663, EC 2.4.2.1
   Pi + xanthosine <-> ribose-1-phosphate + xanthine  (cytosol)
   Genes: PNP
   Evidence: PMID 2301, 37803

22. MAR04651, EC 2.4.2.15, 2.4.2.1
   guanosine + Pi <-> guanine + ribose-1-phosphate  (cytosol)
   Genes: PNP
   Evidence: PMID 2301, 37803

23. MAR04452, EC 2.4.2.8
   GMP + PPi <-> guanine + PRPP  (cytosol)
   Genes: HPRT1
   Evidence: PMID 15178494, 17081813, 7402756

24. MAR04518, EC 3.5.4.3
   guanine + H2O -> NH3 + xanthine  (cytosol)
   Genes: GDA
   Evidence: PMID 10348987, 14342518, 16742482, 4821397, 4822729, 950009 Closed in the default model.

25. MAR04664, EC 2.4.2.22
   PRPP + xanthine -> PPi + xanthosine-5-phosphate  (cytosol)
   Genes: HPRT1

26. MAR04046, EC 6.3.5.2
   ATP + glutamine + H2O + xanthosine-5-phosphate -> AMP + glutamate + GMP + 2 H+ + PPi  (cytosol)
   Genes: GMPS
   Evidence: PMID 3436958, 6260205, 8089153

27. MAR04020, EC 2.7.4.8
   ADP + GDP <-> ATP + GMP  (cytosol)
   Genes: GUK1
   Evidence: PMID 8663313

28. MAR04419, EC 1.7.1.7
   GMP + H+ + NADPH -> IMP + NADP+ + NH3  (cytosol)
   Genes: GMPR2 or GMPR
   Evidence: PMID 12009299, 12669231 Closed in the default model.

29. MAR04038, EC 3.5.4.10
   FAICAR <-> H2O + IMP  (cytosol)
   Genes: ATIC
   Evidence: PMID 8567683, 9332377

30. MAR04040, EC 1.1.1.205
   H2O + IMP + NAD+ -> H+ + NADH + xanthosine-5-phosphate  (cytosol)
   Genes: IMPDH1 or IMPDH2
   Evidence: PMID 4371273 Closed in the default model.

31. MAR04453, EC 6.3.4.1
   ATP + NH3 + xanthosine-5-phosphate -> AMP + GMP + H+ + PPi  (cytosol)
   Genes: GMPS
   Evidence: PMID 6260205, 6698284, 7559506, 7706277, 8089153

32. MAR04449, EC 3.1.3.5
   GMP + H2O -> guanosine + Pi  (cytosol)
   Genes: ACP3 or NT5C2 or NT5C1A or NT5C3A or NT5C or NT5E or NT5C3B or RBAK or NT5C1B or NT5M or NT5C1B-RDH14
   Evidence: PMID 10899995 Closed in the default model.

33. MAR04705, EC 3.1.3.5
   H2O + xanthosine-5-phosphate -> Pi + xanthosine  (cytosol)
   Genes: ACP3 or NT5C2 or NT5C1A or NT5C3A or NT5C or NT5E or NT5C3B or RBAK or NT5C1B or NT5M or NT5C1B-RDH14
   Evidence: PMID 11690631, 17405878, 6284244, 7999131 Closed in the default model.

34. MAR04042, EC 6.3.4.4
   aspartate + GTP + IMP -> adenylosuccinate + GDP + 2 H+ + Pi  (cytosol)
   Genes: ADSS2 or ADSS1
   Evidence: PMID 1592113

35. MAR04412, EC 4.3.2.2
   AMP + fumarate <-> adenylosuccinate  (cytosol)
   Genes: TNRC6B or ADSL
   Evidence: PMID 1872474

36. MAR04417, EC 3.1.3.5
   H2O + IMP -> inosine + Pi  (cytosol)
   Genes: ACP3 or NT5C2 or NT5C1A or NT5C3A or NT5C or NT5E or NT5C3B or RBAK or NT5C1B or NT5M or NT5C1B-RDH14
   Evidence: PMID 11690631, 7999131 Closed in the default model.

37. Insosine Kinase
   ATP + inosine -> ADP + H+ + IMP  (cytosol) Closed in the default model.

38. MAR04603, EC 2.4.2.1, 2.4.2.4
   2-deoxy-D-ribose-1-phosphate + guanine <-> deoxyguanosine + Pi  (cytosol)
   Genes: TYMP or PNP
   Evidence: PMID 2301, 37803

39. MAR04600, EC 2.7.1.113
   ATP + deoxyguanosine -> ADP + dGMP + H+  (cytosol)
   Genes: DGUOK
   Evidence: PMID 15748706

40. MAR04602, EC 3.1.3.5
   dGMP + H2O -> deoxyguanosine + Pi  (cytosol)
   Genes: ACP3 or NT5C2 or NT5C1A or NT5C3A or NT5C or NT5E or NT5C3B or RBAK or NT5C1B or NT5M or NT5C1B-RDH14
   Evidence: PMID 11690631, 17405878, 6284244, 7999131

41. MAR05353, EC 2.7.4.8
   ADP + dGDP <-> ATP + dGMP  (cytosol)
   Genes: GUK1
   Evidence: PMID 164875, 211390, 3024975, 4307347, 5552394

42. MAR04085, EC 2.4.2.7
   AMP + PPi <-> adenine + PRPP  (cytosol)
   Genes: APRT
   Evidence: PMID 6778226, 692402

43. MAR04695, EC 2.4.2.1, 2.4.2.4
   2-deoxy-D-ribose-1-phosphate + adenine <-> deoxyadenosine + Pi  (cytosol)
   Genes: TYMP or PNP
   Evidence: PMID 2301, 37803

44. MAR04694, EC 3.5.4.4
   deoxyadenosine + H2O -> deoxyinosine + NH3  (cytosol)
   Genes: ADA2 or ADA
   Evidence: PMID 12381379, 4625871, 9388

45. MAR04709, EC 2.4.2.1, 2.4.2.4
   2-deoxy-D-ribose-1-phosphate + hypoxanthine <-> deoxyinosine + Pi  (cytosol)
   Genes: TYMP or PNP
   Evidence: PMID 2301, 37803

46. MAR09797
   adenine + H2O -> hypoxanthine + NH3  (cytosol) Closed in the default model.

47. MAR04520, EC 1.17.3.2
   H2O + hypoxanthine + O2 -> H2O2 + xanthine  (cytosol)
   Genes: XDH
   Evidence: PMID 11993848, 1643670, 3010873, 8343533

48. MAR04406, EC 2.4.2.14
   glutamine + H2O + PRPP -> 5-phosphoribosylamine + glutamate + PPi  (cytosol)
   Genes: PPAT
   Evidence: PMID 447621, 8380692

49. MAR04799, EC 6.3.4.13
   5-phosphoribosylamine + ATP + glycine -> ADP + GAR + H+ + Pi  (cytosol)
   Genes: GART
   Evidence: PMID 8299947

50. Adenosine Kinase
   adenosine + GTP -> AMP + GDP + H+  (cytosol)
   Evidence: PMID 16816105, 17403938 Closed in the default model.

51. Adenosine Kinase
   adenosine + dGTP -> AMP + dGDP + H+  (cytosol)
   Evidence: PMID 16816105, 17403938 Closed in the default model.

52. MAR04573, EC 2.7.1.40
   dGDP + H+ + PEP -> dGTP + pyruvate  (cytosol)
   Genes: PKM or PKLR
   Evidence: PMID 1009117, 7154942 Closed in the default model.

53. MAR04570, EC 2.7.4.6
   ADP + dGTP -> ATP + dGDP  (cytosol)
   Genes: NME1-NME2 or NME3 or NME4 or NME5 or NME7 or NME6 or NME1 or NME2
   Evidence: PMID 11768308, 2546816, 2832402 Closed in the default model.

54. MAR04081, EC 3.1.3.5
   AMP + H2O -> adenosine + Pi  (extracellular)
   Genes: ACP3 or NT5C2 or NT5C1A or NT5C3A or NT5C or NT5E or NT5C3B or RBAK or NT5C1B or NT5M or NT5C1B-RDH14
   Evidence: PMID 1550832 Closed in the default model.

55. MAR04482, EC 3.5.4.4
   adenosine + H2O -> inosine + NH3  (extracellular)
   Genes: ADA2 or ADA
   Evidence: PMID 15016824

56. MAR04082, EC 3.1.3.5
   AMP + H2O -> adenosine + Pi  (mitochondria)
   Genes: ACP3 or NT5C2 or NT5C1A or NT5C3A or NT5C or NT5E or NT5C3B or RBAK or NT5C1B or NT5M or NT5C1B-RDH14
   Evidence: PMID 1550832 Closed in the default model.

57. MAR04022, EC 4.6.1.1, 4.6.1.2
   GTP -> cGMP + PPi  (cytosol)
   Genes: (GUCY1B1 and GUCY1A1) or GUCY2C or ADCY2 or GUCY2F or ADCY7 or ADCY4 or GUCY2D or ADCY3 or ADCY10 or GUCY1A2 or ADCY8 or NPR2 or ADCY9 or ADCY1 or NPR1 or ADCY5 or ADCY6
   Evidence: PMID 11952099

58. MAR04048, EC 3.1.4.17, 3.1.4.35
   cGMP + H2O -> GMP + H+  (cytosol)
   Genes: PDE4A or PDE8A or PDE6C or PDE4C or PDE10A or PDE8B or PDE4D or PDE1A or PDE1B or PDE11A or PDE6A or PDE6B or IL18BP or PDE5A or PDE6H or PDE3B or PDE1C or PDE6D or PDE9A or PDE7B or PDE3A or PDE4B or PDE6G or PDE2A or PDE7A
   Evidence: PMID 14604994 Closed in the default model.

59. MAR04080, EC 3.5.4.17, 3.5.4.6
   AMP + H2O -> IMP + NH3  (cytosol)
   Genes: AMPD2 or AMPD1 or AMPD3
   Evidence: PMID 12482028, 7034783 Closed in the default model.

60. MAR04086, EC 2.4.2.7
   AMP + PPi <-> adenine + PRPP  (extracellular)
   Genes: APRT
   Evidence: PMID 6778226, 692402

61. MAR04134, EC 3.6.1.5, 3.6.1.6, 3.6.1.42
   GDP + H2O -> GMP + H+ + Pi  (extracellular)
   Genes: ENTPD2 or ENTPD1 or ENTPD3 or CANT1 or ENTPD5 or ENTPD8 or ENTPD4 or ENTPD6
   Evidence: PMID 8529670

62. MAR04450, EC 3.1.3.5
   GMP + H2O -> guanosine + Pi  (extracellular)
   Genes: ACP3 or NT5C2 or NT5C1A or NT5C3A or NT5C or NT5E or NT5C3B or RBAK or NT5C1B or NT5M or NT5C1B-RDH14
   Evidence: PMID 10899995

63. MAR04135, EC 2.7.4.8
   ADP + GDP <-> ATP + GMP  (mitochondria)
   Genes: GUK1
   Evidence: PMID 8663313

64. MAR04451, EC 2.7.1.73
   ADP + GMP + H+ -> ATP + guanosine  (mitochondria)

65. MAR04168, EC 3.6.1.19, 3.6.1.8
   GTP + H2O -> GMP + H+ + PPi  (cytosol)
   Genes: ITPA
   Evidence: PMID 11278832, 4310599

66. MAR04171, EC 2.7.1.40
   GDP + H+ + PEP -> GTP + pyruvate  (cytosol)
   Genes: PKM or PKLR
   Evidence: PMID 1009117, 7154942 Closed in the default model.

67. MAR04290, EC 3.6.1.5
   H2O + ITP -> H+ + IDP + Pi  (extracellular)
   Genes: ENTPD1 or ENTPD3 or ENTPD8
   Evidence: PMID 15652174, 16752921, 17095758 Closed in the default model.

68. MAR04486, EC 2.7.1.1
   glucose + ITP -> glucose-6-phosphate + H+ + IDP  (cytosol)
   Genes: HKDC1 or HK1 or HK2 or HK3
   Evidence: PMID 16906315, 7061426, 7150652, 8717435 Closed in the default model.

69. MAR04488, EC 2.7.1.1
   fructose + ITP -> fructose-6-phosphate + H+ + IDP  (cytosol)
   Genes: HKDC1 or HK1 or HK2 or HK3
   Evidence: PMID 16906315, 7061426, 7150652, 8717435 Closed in the default model.

70. MAR04492, EC 2.7.1.1
   ITP + mannose -> H+ + IDP + mannose-6-phosphate  (cytosol)
   Genes: HKDC1 or HK1 or HK2 or HK3
   Evidence: PMID 16906315, 7061426, 7150652, 8717435 Closed in the default model.

71. MAR04495, EC 2.7.1.1
   glucosamine + ITP -> glucosamine-6-phosphate + H+ + IDP  (cytosol)
   Genes: HKDC1 or HK1 or HK2 or HK3
   Evidence: PMID 16906315, 7061426, 7150652, 8717435 Closed in the default model.

72. MAR04611, EC 1.17.4.1
   ATP + thioredoxin -> dATP + H2O + oxidized thioredoxin  (cytosol)
   Genes: (RRM2B and TXN2 and RRM1 and RRM2) or (RRM2B and TXN and RRM1 and RRM2)
   Evidence: PMID 6121703, 8074691

73. MAR04487, EC 2.7.1.1
   dATP + glucose -> dADP + glucose-6-phosphate + H+  (cytosol)
   Genes: HKDC1 or HK1 or HK2 or HK3
   Evidence: PMID 16906315, 7061426, 7150652, 8717435 Closed in the default model.

74. MAR04421, EC 2.7.1.40
   dADP + H+ + PEP -> dATP + pyruvate  (cytosol)
   Genes: PKM or PKLR
   Evidence: PMID 1009117, 7154942 Closed in the default model.

75. MAR04489, EC 2.7.1.1
   dATP + fructose -> dADP + fructose-6-phosphate + H+  (cytosol)
   Genes: HKDC1 or HK1 or HK2 or HK3
   Evidence: PMID 16906315, 7061426, 7150652, 8717435 Closed in the default model.

76. MAR04480, EC 2.7.4.11, 2.7.4.3
   ADP + dADP -> ATP + dAMP  (cytosol)
   Genes: AK2 or ACADVL or AK6 or ACOX3 or AK1 or ACADM or AK7 or AK3 or ACAD8 or AK5 or AK9 or AK4 or AK8 or ACAD9
   Evidence: PMID 11768308 Closed in the default model.

77. MAR04632, EC 3.1.3.5
   dAMP + H2O -> deoxyadenosine + Pi  (cytosol)
   Genes: ACP3 or NT5C2 or NT5C1A or NT5C3A or NT5C or NT5E or NT5C3B or RBAK or NT5C1B or NT5M or NT5C1B-RDH14
   Evidence: PMID 11690631, 17405878, 6284244, 7999131 Closed in the default model.

78. MAR04493, EC 2.7.1.1
   dATP + mannose -> dADP + H+ + mannose-6-phosphate  (cytosol)
   Genes: HKDC1 or HK1 or HK2 or HK3
   Evidence: PMID 16906315, 7061426, 7150652, 8717435 Closed in the default model.

79. MAR04496, EC 2.7.1.1
   dATP + glucosamine -> dADP + glucosamine-6-phosphate + H+  (cytosol)
   Genes: HKDC1 or HK1 or HK2 or HK3
   Evidence: PMID 16906315, 7061426, 7150652, 8717435

80. MAR04044, EC 2.7.4.6
   ADP + dATP -> ATP + dADP  (cytosol)
   Genes: NME1-NME2 or NME3 or NME4 or NME5 or NME7 or NME6 or NME1 or NME2
   Evidence: PMID 11768308 Closed in the default model.

81. MAR04612, EC 1.17.4.1
   ADP + thioredoxin -> dADP + H2O + oxidized thioredoxin  (cytosol)
   Genes: (RRM2B and TXN2 and RRM1 and RRM2) or (RRM2B and TXN and RRM1 and RRM2)
   Evidence: PMID 6121703, 8074691

82. MAR04614, EC 1.17.4.1
   GTP + thioredoxin -> dGTP + H2O + oxidized thioredoxin  (cytosol)
   Genes: (RRM2B and TXN2 and RRM1 and RRM2) or (RRM2B and TXN and RRM1 and RRM2)
   Evidence: PMID 6121703, 8074691

83. MAR04615, EC 1.17.4.1
   GDP + thioredoxin -> dGDP + H2O + oxidized thioredoxin  (cytosol)
   Genes: (RRM2B and TXN2 and RRM1 and RRM2) or (RRM2B and TXN and RRM1 and RRM2)
   Evidence: PMID 6121703, 8074691

84. MAR04617, EC 1.17.4.1
   CTP + thioredoxin -> dCTP + H2O + oxidized thioredoxin  (cytosol)
   Genes: (RRM2B and TXN2 and RRM1 and RRM2) or (RRM2B and TXN and RRM1 and RRM2)
   Evidence: PMID 6121703, 8074691

85. MAR04618, EC 1.17.4.1
   thioredoxin + UTP -> dUTP + H2O + oxidized thioredoxin  (cytosol)
   Genes: (RRM2B and TXN2 and RRM1 and RRM2) or (RRM2B and TXN and RRM1 and RRM2)
   Evidence: PMID 6121703, 8074691

86. MAR04619, EC 1.17.4.1
   CDP + thioredoxin -> dCDP + H2O + oxidized thioredoxin  (cytosol)
   Genes: (RRM2B and TXN2 and RRM1 and RRM2) or (RRM2B and TXN and RRM1 and RRM2)
   Evidence: PMID 6121703, 8074691

87. MAR04621, EC 1.17.4.1
   thioredoxin + UDP -> dUDP + H2O + oxidized thioredoxin  (cytosol)
   Genes: (RRM2B and TXN2 and RRM1 and RRM2) or (RRM2B and TXN and RRM1 and RRM2)
   Evidence: PMID 6121703, 8074691

88. MAR04804, EC 4.1.1.21
   5-phosphoribosyl-4-carboxy-5-aminoimidazole + H+ <-> AIR + CO2  (cytosol)
   Genes: PAICS
   Evidence: PMID 4772278

89. MAR04808, EC 6.3.5.3
   ATP + glutamine + H2O + N-formyl-GAR -> 5-phosphoribosylformylglycinamidine + ADP + glutamate + H+ + Pi  (cytosol)
   Genes: PFAS
   Evidence: PMID 6722784

90. MAR04802, EC 6.3.3.1
   5-phosphoribosylformylglycinamidine + ATP -> ADP + AIR + 2 H+ + Pi  (cytosol)
   Genes: GART
   Evidence: PMID 4084560

91. MAR04810, EC 6.3.2.6
   5-phosphoribosyl-4-carboxy-5-aminoimidazole + aspartate + ATP -> ADP + H+ + Pi + SAICAR  (cytosol)
   Genes: PAICS
   Evidence: PMID 17224163

92. MAR04812, EC 4.3.2.2
   AICAR + fumarate <-> SAICAR  (cytosol)
   Genes: TNRC6B or ADSL
   Evidence: PMID 1872474

93. MAR04814, EC 2.1.2.3
   10-formyl-THF + AICAR <-> FAICAR + THF  (cytosol)
   Genes: ATIC
   Evidence: PMID 11381136

94. MAR05301, EC 2.7.1.48
   GTP + uridine -> GDP + H+ + UMP  (cytosol)
   Genes: UCK1 or UCK2 or UCKL1 Closed in the default model.

95. MAR06603, EC 1.11.1.7
   H2O2 + urate <-> alloxan + 2 H+ + urea  (extracellular)
   Genes: PRDX6 or EPX or PXDN or PXDNL or LPO
   Evidence: PMID 10600166

96. MAR07144, EC 3.6.1.13, 3.6.1.53
   ADP-ribose + H2O -> AMP + 2 H+ + ribose-5-phosphate  (cytosol)
   Genes: TRPM2 or NUDT5 or ADPRM or NUDT9 Closed in the default model.

97. MAR08755, EC 1.17.3.2
   H2O + hypoxanthine + O2 -> H2O2 + xanthine  (peroxisome)
   Genes: XDH Closed in the default model.

98. MAR04648, EC 1.17.1.4
   H2O + NAD+ + xanthine -> H+ + NADH + urate  (peroxisome)
   Genes: XDH
   Evidence: PMID 11246119, 12632927 Closed in the default model.

99. MAR04650, EC 1.17.3.2
   H2O + O2 + xanthine -> H2O2 + urate  (peroxisome)
   Genes: XDH
   Evidence: PMID 16087479, 1643670, 16756494, 18600557, 8343533 Closed in the default model.

100. MAR04016, EC 2.7.4.6
   ADP + GTP -> ATP + GDP  (cytosol)
   Genes: NME1-NME2 or NME3 or NME4 or NME5 or NME7 or NME6 or NME1 or NME2
   Evidence: PMID 11768308 Closed in the default model.

101. MAR04018, EC 2.7.4.6
   ADP + GTP -> ATP + GDP  (mitochondria)
   Genes: NME1-NME2 or NME3 or NME4 or NME5 or NME7 or NME6 or NME1 or NME2
   Evidence: PMID 11768308 Closed in the default model.

102. MAR04291, EC 2.7.4.6
   ADP + ITP -> ATP + IDP  (cytosol)
   Genes: NME1-NME2 or NME3 or NME4 or NME5 or NME7 or NME6 or NME1 or NME2
   Evidence: PMID 11768308 Closed in the default model.

103. MAR04420, EC 2.7.4.6
   ADP + dATP -> ATP + dADP  (mitochondria)
   Genes: NME1-NME2 or NME3 or NME4 or NME5 or NME7 or NME6 or NME1 or NME2
   Evidence: PMID 11768308 Closed in the default model.

104. MAR04572, EC 2.7.4.6
   ADP + dGTP -> ATP + dGDP  (mitochondria)
   Genes: NME1-NME2 or NME3 or NME4 or NME5 or NME7 or NME6 or NME1 or NME2
   Evidence: PMID 11768308, 2546816, 2832402 Closed in the default model.

Subsystem: Purine metabolism